One subsystem of Path2Models BMID000000140636, a genome-scale metabolic model of Bacteroides vulgatus (strain ATCC 8482 / DSM 1447 / NCTC 11154): 8 reactions and 16 genes.
The model assigns no subsystems; reactions are grouped by the KEGG pathway of their KEGG reaction, so a group may be only a fragment of its pathway. Arrows are two-way because the pipeline did not curate directions.

1. 5,10-Methylenetetrahydrofolate:glycine hydroxymethyltransferase, EC 2.1.2.1
   (6R)-5,10-methylenetetrahydrofolate + H2O + glycine <=> L-serine + (6S)-5,6,7,8-tetrahydrofolate  (intracellular)
   Genes: glyA or gcvT or MetaCyc_GH96_3333_MONOMER

2. RXN-5341.c, EC 3.2.1.21
   H2O + linamarin <=> beta-D-glucose + 2-hydroxy-2-methylpropanenitrile  (intracellular)
   Genes: BVU_RS00665 or BVU_RS02830 or BVU_RS03765 or xyl3A

3. RXN-9674.c, EC 3.2.1.21
   beta-D-glucose + (2R)-2-hydroxy-2-methylbutanenitrile <=> lotaustralin + H2O  (intracellular)
   Genes: BVU_RS00665 or BVU_RS02830 or BVU_RS03765 or xyl3A

4. RXN-9588.c, EC 3.2.1.-, 3.2.1.21
   H2O + dhurrin <=> beta-D-glucose + (S)-4-hydroxymandelonitrile  (intracellular)
   Genes: BVU_RS00665 or BVU_RS02830 or BVU_RS03765 or xyl3A

5. amygdalin beta-glucosidase, EC 3.2.1.117, 3.2.1.21
   H2O + (R)-amygdalin <=> (R)-prunasin + D-glucopyranose  (intracellular)
   Genes: BVU_RS00665 or BVU_RS02830 or BVU_RS03765 or xyl3A

6. (R)-Prunasin beta-D-glucohydrolase, EC 3.2.1.118, 3.2.1.21
   H2O + (R)-prunasin <=> mandelonitrile + D-glucopyranose  (intracellular)
   Genes: BVU_RS00665 or BVU_RS02830 or BVU_RS03765 or xyl3A

7. L-aspartate:ammonia ligase (AMP-forming), EC 6.3.1.1, 6.3.5.4
   H(+) + diphosphate(3-) + AMP + L-asparagine zwitterion <=> NH4(+) + ATP + L-aspartate(1-)  (intracellular)
   Genes: asnA or ansB or asnB or BVU_RS20525 or MetaCyc_GH96_3999_MONOMER or MetaCyc_GH96_4137_MONOMER

8. L-Asparagine amidohydrolase, EC 3.5.1.1, 3.5.1.38, 3.5.5.4
   NH4(+) + L-aspartate(1-) <=> L-asparagine zwitterion + H2O  (intracellular)
   Genes: ansB or BVU_RS20525 or asnB or asnA or MetaCyc_GH96_189_MONOMER or MetaCyc_GH96_4084_MONOMER or MetaCyc_GH96_2784_MONOMER

Genes: asnA, ansB, asnB, BVU_RS20525, MetaCyc_GH96_3999_MONOMER, MetaCyc_GH96_4137_MONOMER, MetaCyc_GH96_189_MONOMER, MetaCyc_GH96_4084_MONOMER, MetaCyc_GH96_2784_MONOMER, glyA, gcvT, MetaCyc_GH96_3333_MONOMER, BVU_RS00665, BVU_RS02830, BVU_RS03765, xyl3A

Subsystem: Cyanoamino acid metabolism